C4 photosynthetic carbon assimilation cycle, NADP-ME type in an organism or community that the file does not name
Subsystem of Soybean_GSMM (LucianaMartins26/DielModels), a genome-scale metabolic model of an organism or community that the file does not name. It holds 3 reactions and 5 genes.
The model file names no subsystems; reactions are grouped by the subsystem or pathway that their identifiers have in BiGG, VMH, KEGG or MetaCyc, so a group may be only a fragment of its pathway.

1. ATP:pyruvate,orthophosphate phosphotransferase
   ATP + pyruvate + phosphate => AMP + phosphoenolpyruvate + diphosphate + H+  (cytosol)
   Genes: GN7V-40995 or GN7V-48382 or GN7V-49935

2. ATP:pyruvate,orthophosphate phosphotransferase
   ATP + Pyruvate + phosphate => AMP + phosphoenolpyruvate + diphosphate + H+  (compartment p)
   Genes: GN7V-40995 or GN7V-48382 or GN7V-49935

3. (S)-Malate:NADP+ oxidoreductase
   NADPH + Oxaloacetate + H+ => (S)-malate + NADP  (compartment p)
   Genes: GN7V-50194 or GN7V-55474